One subsystem of AGORA 1.03 Brevibacillus brevis NBRC 100599, a genome-scale metabolic model of Brevibacillus brevis NBRC 100599: 30 reactions and 31 genes.

1. 4-amino-4-deoxychorismate synthase, EC 2.6.1.85
   chorismate + L-glutamine => 4-amino-4-deoxychorismate + L-glutamate(1-)  (cytosol)
   Genes: 358681.3.peg.175 or 358681.3.peg.176

2. 4-aminobenzoate synthase, EC 4.1.3.38
   4-amino-4-deoxychorismate => 4-Aminobenzoate + H+ + pyruvate  (cytosol)
   Genes: 358681.3.peg.175 or 358681.3.peg.176

3. dihydropteroate synthase
   2-Amino-4-hydroxy-6-hydroxymethyl-7,8-dihydropteridine + 4-Aminobenzoate => Dihydropteroate + H2O  (cytosol)
   Genes: g.1051.peg.215

4. dihydrofolate synthase, EC 6.3.2.12, 6.3.2.17
   ATP + Dihydropteroate + L-glutamate(1-) => ADP + 7,8-Dihydrofolate + H+ + phosphate  (cytosol)
   Genes: 358681.3.peg.1815

5. dihydrofolate reductase
   7,8-Dihydrofolate + NADP+ <=> Folate + NADPH  (cytosol)
   Genes: g.1051.peg.2547 or g.1051.peg.2414 or g.1051.peg.3364

6. Dihydrofolate Reductase, EC 1.5.1.3
   7,8-Dihydrofolate + H+ + NADPH <=> NADP+ + 5,6,7,8-Tetrahydrofolate  (cytosol)
   Genes: 358681.3.peg.180 or 358681.3.peg.2854 or 358681.3.peg.309 or 358681.3.peg.4355

7. Folylpolyglutamate Synthetase
   ATP + 4 L-glutamate(1-) + 5,6,7,8-Tetrahydrofolate => pentaglutamyl folate (THF) + ADP + 3 H2O + H+ + phosphate  (cytosol)
   Genes: 358681.3.peg.1815

8. TetrahydrofolateL-glutamate gamma-ligase (ADP-forming), EC 6.3.2.17
   ATP + L-glutamate(1-) + 5,6,7,8-Tetrahydrofolate => ADP + H+ + phosphate + Tetrahydrofolyl-[Glu](2)  (cytosol)
   Genes: g.1051.peg.412 and g.1051.peg.412

9. Formate-Tetrahydrofolate Ligase
   ATP + Formate + 5,6,7,8-Tetrahydrofolate => 10-Formyltetrahydrofolate + ADP + phosphate  (cytosol)
   Genes: g.1051.peg.5274

10. Folylpolyglutamate Synthetase (10Fthf)
   10-Formyltetrahydrofolate + ATP + 4 L-glutamate(1-) => 10-formyltetrahydrofolate-[Glu](5) + ADP + 3 H2O + H+ + phosphate  (cytosol)
   Genes: g.1051.peg.412 and g.1051.peg.412

11. formyltetrahydrofolate deformylase, EC 3.5.1.10
   10-Formyltetrahydrofolate + H2O => Formate + H+ + 5,6,7,8-Tetrahydrofolate  (cytosol)
   Genes: g.1051.peg.4273

12. Glutamate formiminotransferase (EC 2.1.2.5) @ Glutamate formyltransferase
   5-Formiminotetrahydrofolate + L-glutamate(1-) <=> N-Formimidoyl-L-glutamate + H+ + 5,6,7,8-Tetrahydrofolate  (cytosol)
   Genes: g.1051.peg.2281

13. Glycine Cleavage System, EC 1.4.4.2, 1.8.1.4, 2.1.2.10
   Glycine + NAD+ + 5,6,7,8-Tetrahydrofolate => CO2 + 5,10-Methylenetetrahydrofolate + NADH + Ammonium  (cytosol)
   Genes: g.1051.peg.5358

14. methylenetetrahydrofolate reductase NADPH2
   5-Methyltetrahydrofolate + NADP+ <=> 2 H+ + 5,10-Methylenetetrahydrofolate + NADPH  (cytosol)
   Genes: g.1051.peg.1634

15. Methylenetetrahydrofolate Dehydrogenase (NADP), EC 1.5.1.5
   5,10-Methylenetetrahydrofolate + NADP+ <=> 5,10-Methenyltetrahydrofolate + NADPH  (cytosol)
   Genes: g.1051.peg.1600 and g.1051.peg.1600

16. aminomethyltransferase
   5-formyltetrahydrofolate(2-) + H+ <=> H2O + 5,10-Methenyltetrahydrofolate  (cytosol)
   Genes: g.1051.peg.5358

17. Methenyltetrahydrofolate Cyclohydrolase, EC 1.5.1.15, 3.5.4.9
   H2O + 5,10-Methenyltetrahydrofolate <=> 10-Formyltetrahydrofolate + H+  (cytosol)
   Genes: g.1051.peg.5274 or (g.1051.peg.1600 and g.1051.peg.1600) or g.1051.peg.4761

18. 5-Methyltetrahydrofolate:NAD+ Oxidoreductase / Ec:1.5.1.20
   5-Methyltetrahydrofolate + NAD+ <=> 2 H+ + 5,10-Methylenetetrahydrofolate + NADH  (cytosol)
   Genes: g.1051.peg.1634

19. dihydropteroate synthase, EC 2.5.1.15
   4-Aminobenzoate + 6-hydroxymethyl-dihydropterin pyrophosphate => Dihydropteroate + Diphosphate  (cytosol)
   Genes: 358681.3.peg.180

20. dihydropteroate synthase, EC 2.5.1.15
   2-Amino-4-hydroxy-6-hydroxymethyl-7,8-dihydropteridine diphosphate + 4-Aminobenzoate => Dihydropteroate + Diphosphate  (cytosol)
   Genes: g.1051.peg.215

21. alkaline phosphatase (Dihydroneopterin), EC 3.1.3.1
   7,8-dihydroneopterin 3-triphosphate(4-) + 3 H2O => Dihydroneopterin + 2 H+ + 3 phosphate  (cytosol)
   Genes: g.1051.peg.4600 or g.1051.peg.1043 or g.1051.peg.274

22. dihydroneopterin aldolase
   Dihydroneopterin => 2-Amino-4-hydroxy-6-hydroxymethyl-7,8-dihydropteridine + glycolaldehyde  (cytosol)
   Genes: g.1051.peg.880

23. 2-amino-4-hydroxy-6-hydroxymethyldihydropteridine diphosphokinase
   2-Amino-4-hydroxy-6-hydroxymethyl-7,8-dihydropteridine + ATP => 2-Amino-4-hydroxy-6-hydroxymethyl-7,8-dihydropteridine diphosphate + AMP + H+  (cytosol)
   Genes: g.1051.peg.851

24. dihydroneopterin aldolase
   Dihydroneopterin => 6-hydroxymethyl dihydropterin + glycolaldehyde  (cytosol)
   Genes: 358681.3.peg.181

25. 6-hydroxymethyl-dihydropterin pyrophosphokinase, EC 2.7.6.3
   6-hydroxymethyl dihydropterin + ATP => 6-hydroxymethyl-dihydropterin pyrophosphate + AMP + H+  (cytosol)
   Genes: 358681.3.peg.182

26. 5-Formethyltetrahydrofolate Cyclo-Ligase, EC 6.3.3.2
   5-formyltetrahydrofolate(2-) + ATP => ADP + 5,10-Methenyltetrahydrofolate + phosphate  (cytosol)
   Genes: g.1051.peg.4074

27. GTP 7, 8-8, 9-Dihydrolase, EC 3.5.4.16
   GTP + H2O => Formamidopyrimidine nucleoside triphosphate  (cytosol)
   Genes: g.1051.peg.1866 or (g.1051.peg.5081 or g.1051.peg.213 or g.1051.peg.5423)

28. Formamidopyrimidine Nucleoside Triphosphate 7, 8-8, 9-Dihydrolase, EC 3.5.4.16
   Formamidopyrimidine nucleoside triphosphate + H2O => 2,5-Diaminopyrimidine nucleoside triphosphate + Formate + H+  (cytosol)
   Genes: g.1051.peg.1866 or (g.1051.peg.5081 or g.1051.peg.213 or g.1051.peg.5423)

29. GTP 7, 8-8, 9-Dihydrolase, EC 3.5.4.16
   2,5-Diaminopyrimidine nucleoside triphosphate => 2,5-Diamino-6-(5-triphosphoryl-3,4-trihydroxy-2-oxopentyl)- amino-4-oxopyrimidine  (cytosol)
   Genes: g.1051.peg.1866 or (g.1051.peg.5423 or g.1051.peg.5081 or g.1051.peg.213)

30. 2-Amino-4-Hydroxy-6- (Erythro-1, 2, 3-Trihydroxypropyl) Dihydropteridine Triphosphate 7, 8-8, 9-Dihydrolase, EC 3.5.4.16
   7,8-dihydroneopterin 3-triphosphate(4-) + H2O => 2,5-Diamino-6-(5-triphosphoryl-3,4-trihydroxy-2-oxopentyl)- amino-4-oxopyrimidine  (cytosol)
   Genes: g.1051.peg.1866 or (g.1051.peg.5081 or g.1051.peg.5423 or g.1051.peg.213)

Subsystem: Folate metabolism